D-Glutamine and D-glutamate metabolism in Lactiplantibacillus plantarum
Subsystem of Lactobacillus plantarum strain BLS41 (Tjmoutinho/Lactobacillus), a genome-scale metabolic model of Lactiplantibacillus plantarum. It holds 3 reactions and 3 genes.
The model file names no subsystems; reactions are grouped by the subsystem or pathway that their identifiers have in BiGG, VMH, KEGG or MetaCyc, so a group may be only a fragment of its pathway.

1. glutamate racemase, EC 5.1.1.3
   L-Glutamate <-> D-Glutamate  (cytosol)
   Genes: 1590_._468_._peg_._847 or 1590_._468_._peg_._771

2. UDP-N-acetylmuramoyl-L-alanine:D-glutamate ligase(ADP-forming), EC 6.3.2.9
   ATP + D-Glutamate + UDP-N-acetylmuramoyl-L-alanine -> ADP + Phosphate + H+ + UDP-N-acetylmuramoyl-L-alanyl-D-glutamate  (cytosol)
   Genes: 1590_._468_._peg_._781

3. UDP-N-acetylmuramate:L-alanine ligase (ADP-forming), EC 6.3.2.8
   ATP + L-Alanine + UDP-MurNAc -> ADP + Phosphate + H+ + UDP-N-acetylmuramoyl-L-alanine  (cytosol)

Genes: 1590_._468_._peg_._781, 1590_._468_._peg_._847, 1590_._468_._peg_._771